Faecimonas_sp017886705_corn_gapFilled_adapted (ParkinsonLab/Chicken_microbiome), a genome-scale metabolic model of an organism or community that the file does not name: subsystems with one or two reactions (part 2 of 3)

1. Succinate-semialdehyde:NAD+ oxidoreductase, EC 1.2.1.24
   H2O + NAD + 4-Oxobutanoate => 2 H+ + NADH + Succinate  (cytosol)
   Genes: k141_131_7988_9412
Subsystem: N-methylpyrrolidone degradation

1. Succinate-semialdehyde:NADP+ oxidoreductase, EC 1.2.1.79
   H2O + NADP + 4-Oxobutanoate => 2 H+ + NADPH + Succinate  (cytosol)
   Genes: k141_131_7988_9412
2. 5-carboxymethyl-2-hydroxymuconic-semialdehyde:NAD+ oxidoreductase, EC 1.2.1.60
   H2O + NAD + 5-Carboxymethyl-2-hydroxymuconic semialdehyde <=> 2 H+ + NADH + 5-Carboxymethyl-2-hydroxymuconate  (cytosol)
   Genes: k141_131_7988_9412
Subsystem: 4-hydroxyphenylacetate degradation

1. Succinate-semialdehyde:NADP+ oxidoreductase, EC 1.2.1.79
   H2O + NADP + 4-Oxobutanoate => 2 H+ + NADPH + Succinate  (cytosol)
   Genes: k141_131_7988_9412
Subsystem: nicotine degradation I (pyridine pathway)

1. Succinate-semialdehyde:NADP+ oxidoreductase, EC 1.2.1.79
   H2O + NADP + 4-Oxobutanoate => 2 H+ + NADPH + Succinate  (cytosol)
   Genes: k141_131_7988_9412
Subsystem: 4-aminobutanoate degradation II

1. Succinate-semialdehyde:NADP+ oxidoreductase, EC 1.2.1.79
   H2O + NADP + 4-Oxobutanoate => 2 H+ + NADPH + Succinate  (cytosol)
   Genes: k141_131_7988_9412
Subsystem: nicotine degradation II (pyrrolidine pathway)

1. sn-Glycerol-3-phosphate:NAD+ 2-oxidoreductase, EC 1.1.1.94
   H+ + NADH + Glycerone-phosphate => NAD + Glycerol-3-phosphate  (cytosol)
   Genes: k141_180_6823_5843
2. sn-Glycerol-3-phosphate:NADP+ 2-oxidoreductase, EC 1.1.1.94
   H+ + NADPH + Glycerone-phosphate => NADP + Glycerol-3-phosphate  (cytosol)
   Genes: k141_180_6823_5843
Subsystem: CDP-diacylglycerol biosynthesis II

1. sn-Glycerol-3-phosphate:NAD+ 2-oxidoreductase, EC 1.1.1.94
   H+ + NADH + Glycerone-phosphate => NAD + Glycerol-3-phosphate  (cytosol)
   Genes: k141_180_6823_5843
2. sn-Glycerol-3-phosphate:NADP+ 2-oxidoreductase, EC 1.1.1.94
   H+ + NADPH + Glycerone-phosphate => NADP + Glycerol-3-phosphate  (cytosol)
   Genes: k141_180_6823_5843
Subsystem: CDP-diacylglycerol biosynthesis I

1. sn-Glycerol-3-phosphate:NAD+ 2-oxidoreductase, EC 1.1.1.94
   H+ + NADH + Glycerone-phosphate => NAD + Glycerol-3-phosphate  (cytosol)
   Genes: k141_180_6823_5843
2. sn-Glycerol-3-phosphate:NADP+ 2-oxidoreductase, EC 1.1.1.94
   H+ + NADPH + Glycerone-phosphate => NADP + Glycerol-3-phosphate  (cytosol)
   Genes: k141_180_6823_5843
Subsystem: CDP-diacylglycerol biosynthesis III

1. propanoyl-CoA:phosphate propanoyltransferase, EC 2.3.1.222
   Phosphate + Propionyl-CoA <=> CoA + Propionyl phosphate  (cytosol)
   Genes: k141_198_31955_30975
2. ATP:branched-chain-fatty-acid 1-phosphotransferase, EC 2.7.2.7, 2.7.2.1, 2.7.2.15, 2.7.2.14
   H+ + ATP + Isobutyrate <=> ADP + 2-Methylpropionyl phosphate  (cytosol)
   Genes: k141_210_50794_52005 or k141_210_48458_49648
Subsystem: L-threonine degradation I

1. Formate:tetrahydrofolate ligase (ADP-forming), EC 6.3.4.3
   ATP + Formate + Tetrahydrofolate => Phosphate + ADP + 10-Formyltetrahydrofolate  (cytosol)
   Genes: k141_210_10928_12538
Subsystem: reductive acetyl coenzyme A pathway I (homoacetogenic bacteria)

1. Formate:tetrahydrofolate ligase (ADP-forming), EC 6.3.4.3
   ATP + Formate + Tetrahydrofolate => Phosphate + ADP + 10-Formyltetrahydrofolate  (cytosol)
   Genes: k141_210_10928_12538
Subsystem: formate assimilation into 5,10-methylenetetrahydrofolate

1. Formate:tetrahydrofolate ligase (ADP-forming), EC 6.3.4.3
   ATP + Formate + Tetrahydrofolate => Phosphate + ADP + 10-Formyltetrahydrofolate  (cytosol)
   Genes: k141_210_10928_12538
Subsystem: folate polyglutamylation

1. Formate:tetrahydrofolate ligase (ADP-forming), EC 6.3.4.3
   ATP + Formate + Tetrahydrofolate => Phosphate + ADP + 10-Formyltetrahydrofolate  (cytosol)
   Genes: k141_210_10928_12538
Subsystem: folate transformations I

1. Formate:tetrahydrofolate ligase (ADP-forming), EC 6.3.4.3
   ATP + Formate + Tetrahydrofolate => Phosphate + ADP + 10-Formyltetrahydrofolate  (cytosol)
   Genes: k141_210_10928_12538
Subsystem: LWP-GS

1. glycerol:NAD+ 2-oxidoreductase, EC 1.1.1.6
   NAD + Glycerol <=> H+ + NADH + Glycerone  (cytosol)
   Genes: k141_131_5611_6759
Subsystem: glycerol degradation V

1. glycerol:NAD+ 2-oxidoreductase, EC 1.1.1.6
   NAD + Glycerol <=> H+ + NADH + Glycerone  (cytosol)
   Genes: k141_131_5611_6759
Subsystem: glycerol degradation II

1. Glycerol:NADP+ oxidoreductase, EC 1.1.1.2
   NADP + Glycerol <=> H+ + NADPH + D-Glyceraldehyde  (cytosol)
   Genes: k141_180_23442_20890
Subsystem: methylglyoxal degradation III

1. D-tagatose 1,6-bisphosphate D-glyceraldehyde-3-phosphate-lyase (glycerone-phosphate-forming), EC 4.1.2.40
   D-Tagatose 1,6-biphosphate <=> Glycerone-phosphate + Glyceraldehyde3-phosphate  (cytosol)
   Genes: k141_198_44125_44958
Subsystem: galactitol degradation

1. D-tagatose 1,6-bisphosphate D-glyceraldehyde-3-phosphate-lyase (glycerone-phosphate-forming), EC 4.1.2.40
   D-Tagatose 1,6-biphosphate <=> Glycerone-phosphate + Glyceraldehyde3-phosphate  (cytosol)
   Genes: k141_198_44125_44958
Subsystem: lactose and galactose degradation I

1. D-tagatose 1,6-bisphosphate D-glyceraldehyde-3-phosphate-lyase (glycerone-phosphate-forming), EC 4.1.2.40
   D-Tagatose 1,6-biphosphate <=> Glycerone-phosphate + Glyceraldehyde3-phosphate  (cytosol)
   Genes: k141_198_44125_44958
Subsystem: N-acetyl-D-galactosamine degradation

1. D-tagatose 1,6-bisphosphate D-glyceraldehyde-3-phosphate-lyase (glycerone-phosphate-forming), EC 4.1.2.40
   D-Tagatose 1,6-biphosphate <=> Glycerone-phosphate + Glyceraldehyde3-phosphate  (cytosol)
   Genes: k141_198_44125_44958
Subsystem: D-galactosamine and N-acetyl-D-galactosamine degradation

1. D-tagatose 1,6-bisphosphate D-glyceraldehyde-3-phosphate-lyase (glycerone-phosphate-forming), EC 4.1.2.40
   D-Tagatose 1,6-biphosphate <=> Glycerone-phosphate + Glyceraldehyde3-phosphate  (cytosol)
   Genes: k141_198_44125_44958
Subsystem: D-tagatose degradation

1. Uridine ribohydrolase, EC 3.2.2.3
   H2O + Uridine <=> Uracil + D-Ribose  (cytosol)
   Genes: k141_201_35799_37511
2. Uridine ribohydrolase, EC 3.2.2.3
   H2O + Uridine <=> Uracil + beta-D-Ribofuranose  (cytosol)
   Genes: k141_201_35799_37511
Subsystem: pyrimidine ribonucleosides salvage II

1. Uridine ribohydrolase, EC 3.2.2.3
   H2O + Uridine <=> Uracil + D-Ribose  (cytosol)
   Genes: k141_201_35799_37511
2. Uridine ribohydrolase, EC 3.2.2.3
   H2O + Uridine <=> Uracil + beta-D-Ribofuranose  (cytosol)
   Genes: k141_201_35799_37511
Subsystem: pyrimidine ribonucleosides salvage III

1. butanal:NAD+ oxidoreductase (CoA-acylating), EC 1.2.1.57
   NAD + CoA + Butanal <=> H+ + NADH + Butyryl-CoA  (cytosol)
   Genes: k141_180_23451_20896
2. butanal:NADP+ oxidoreductase (CoA-acylating), EC 1.2.1.57
   NADP + CoA + Butanal <=> H+ + NADPH + Butyryl-CoA  (cytosol)
   Genes: k141_180_23451_20896
Subsystem: pyruvate fermentation to butanol II (engineered)

1. Butanoate:CoA ligase (AMP-forming), EC 6.2.1.2, 6.2.1.3
   ATP + CoA + Butyrate => PPi + H+ + AMP + Butyryl-CoA  (cytosol)
   Genes: k141_183_36281_34605 or k141_199_17642_19291
Subsystem: 4-oxopentanoate degradation

1. 4-hydroxybenzaldehyde:NAD+ oxidoreductase, EC 1.2.1.28
   H2O + NAD + p-Hydroxybenzaldehyde <=> 2 H+ + NADH + 4-Hydroxybenzoate  (cytosol)
2. 3-hydroxybenzaldehyde:NAD+ oxidoreductase, EC 1.2.1.28
   H2O + NAD + 3-Hydroxybenzaldehyde <=> 2 H+ + NADH + 3-Hydroxybenzoate  (cytosol)
Subsystem: 4-hydroxymandelate degradation

1. glycolaldehyde:NAD+ oxidoreductase, EC 1.2.1.21
   H2O + NAD + Glycolaldehyde <=> 2 H+ + NADH + Glycolate  (cytosol)
   Genes: k141_131_7988_9412
2. (S)-lactaldehyde:NAD+ oxidoreductase, EC 1.2.1.21
   H2O + NAD + L-Lactaldehyde => 2 H+ + NADH + L-Lactate  (cytosol)
   Genes: k141_131_7988_9412
Subsystem: D-arabinose degradation I

1. Carbamoyl-phosphate:L-ornithine carbamoyltransferase, EC 2.1.3.3
   Carbamoylphosphate + Ornithine <=> Phosphate + H+ + Citrulline  (cytosol)
   Genes: k141_174_5459_6376
Subsystem: L-arginine biosynthesis II (acetyl cycle)

1. Carbamoyl-phosphate:L-ornithine carbamoyltransferase, EC 2.1.3.3
   Carbamoylphosphate + Ornithine <=> Phosphate + H+ + Citrulline  (cytosol)
   Genes: k141_174_5459_6376
Subsystem: L-citrulline degradation

1. Carbamoyl-phosphate:L-ornithine carbamoyltransferase, EC 2.1.3.3
   Carbamoylphosphate + Ornithine <=> Phosphate + H+ + Citrulline  (cytosol)
   Genes: k141_174_5459_6376
Subsystem: urea cycle

1. Carbamoyl-phosphate:L-ornithine carbamoyltransferase, EC 2.1.3.3
   Carbamoylphosphate + Ornithine <=> Phosphate + H+ + Citrulline  (cytosol)
   Genes: k141_174_5459_6376
Subsystem: L-arginine biosynthesis IV (archaebacteria)

1. Methylthioadenosine methylthioribohydrolase, EC 3.2.2.9, 3.2.2.16
   H2O + 5-Methylthioadenosine <=> Adenine + 5-Methylthio-D-ribose  (cytosol)
   Genes: k141_183_10914_10303
Subsystem: S-methyl-5'-thioadenosine degradation IV

1. Methylthioadenosine methylthioribohydrolase, EC 3.2.2.9, 3.2.2.16
   H2O + 5-Methylthioadenosine <=> Adenine + 5-Methylthio-D-ribose  (cytosol)
   Genes: k141_183_10914_10303
Subsystem: S-adenosyl-L-methionine salvage I

1. Methylthioadenosine methylthioribohydrolase, EC 3.2.2.9, 3.2.2.16
   H2O + 5-Methylthioadenosine <=> Adenine + 5-Methylthio-D-ribose  (cytosol)
   Genes: k141_183_10914_10303
Subsystem: autoinducer AI-2 biosynthesis I

1. Methylthioadenosine methylthioribohydrolase, EC 3.2.2.9, 3.2.2.16
   H2O + 5-Methylthioadenosine <=> Adenine + 5-Methylthio-D-ribose  (cytosol)
   Genes: k141_183_10914_10303
Subsystem: autoinducer AI-2 biosynthesis II (Vibrio)

1. Methylthioadenosine methylthioribohydrolase, EC 3.2.2.9, 3.2.2.16
   H2O + 5-Methylthioadenosine <=> Adenine + 5-Methylthio-D-ribose  (cytosol)
   Genes: k141_183_10914_10303
Subsystem: S-methyl-5'-thioadenosine degradation I

1. Methylthioadenosine methylthioribohydrolase, EC 3.2.2.9, 3.2.2.16
   H2O + 5-Methylthioadenosine <=> Adenine + 5-Methylthio-D-ribose  (cytosol)
   Genes: k141_183_10914_10303
Subsystem: 5'-deoxyadenosine degradation II

1. Methylthioadenosine methylthioribohydrolase, EC 3.2.2.9, 3.2.2.16
   H2O + 5-Methylthioadenosine <=> Adenine + 5-Methylthio-D-ribose  (cytosol)
   Genes: k141_183_10914_10303
Subsystem: PWY-6151-GS

1. Agmatine iminohydrolase, EC 3.5.3.12
   H2O + Agmatine => NH3 + N-Carbamoylputrescine  (cytosol)
   Genes: k141_174_7847_8941
Subsystem: L-arginine degradation IV (arginine decarboxylase/agmatine deiminase pathway)

1. Agmatine iminohydrolase, EC 3.5.3.12
   H2O + Agmatine => NH3 + N-Carbamoylputrescine  (cytosol)
   Genes: k141_174_7847_8941
Subsystem: putrescine biosynthesis II

1. L-Threonine:NAD+ oxidoreductase, EC 1.1.1.103
   NAD + L-Threonine => H+ + NADH + L-2-Amino-acetoacetate  (cytosol)
   Genes: k141_131_5611_6759 or k141_180_23451_20896
Subsystem: aminopropanol phosphate biosynthesis II

1. L-Threonine:NAD+ oxidoreductase, EC 1.1.1.103
   NAD + L-Threonine => H+ + NADH + L-2-Amino-acetoacetate  (cytosol)
   Genes: k141_131_5611_6759 or k141_180_23451_20896
Subsystem: L-threonine degradation II

1. UDP-L-arabinose 4-epimerase, EC 5.1.3.5
   UDP-L-arabinose <=> UDP-xylose  (cytosol)
   Genes: k141_202_21183_22196
Subsystem: UDP-beta-L-arabinose biosynthesis I (from UDP-alpha-D-xylose)

1. 2-Phospho-D-glycerate 2,3-phosphomutase, EC 5.4.2.12
   2-Phospho-D-glycerate <=> 3-Phosphoglycerate  (cytosol)
   Genes: k141_189_35846_37339
Subsystem: photorespiration II

1. 2-Deoxy-5-keto-D-gluconic acid 6-phosphate Dihydroxyacetone phosphate-lyase, EC 4.1.2.29
   DKHP <=> Glycerone-phosphate + 3-Oxopropanoate  (cytosol)
   Genes: k141_198_44128_44964
Subsystem: myo-inositol degradation I

1. D-Mannose 6-phosphate 1,6-phosphomutase, EC 5.4.2.8, 2.7.5.7
   D-mannose-6-phosphate <=> D-Mannose1-phosphate  (cytosol)
   Genes: k141_201_268_1611
Subsystem: beta-(1,4)-mannan degradation

1. D-Mannose 6-phosphate 1,6-phosphomutase, EC 5.4.2.8, 2.7.5.7
   D-mannose-6-phosphate <=> D-Mannose1-phosphate  (cytosol)
   Genes: k141_201_268_1611
Subsystem: beta-1,4-D-mannosyl-N-acetyl-D-glucosamine degradation

1. D-erythrose 4-phosphate:NAD+ oxidoreductase, EC 1.2.1.72
   H2O + NAD + D-Erythrose4-phosphate <=> 2 H+ + NADH + 4-Phosphoerythronate  (cytosol)
   Genes: k141_189_28684_29685
Subsystem: pyridoxal 5'-phosphate biosynthesis I

1. Uridine:phosphate alpha-D-ribosyltransferase, EC 2.4.2.2, 2.4.2.3
   Phosphate + Uridine <=> Ribose 1-phosphate + Uracil  (cytosol)
   Genes: k141_214_38400_39578
2. 5-fluorouridine:phosphate alpha-D-ribosyltransferase, EC 2.4.2.2, 2.4.2.3
   Ribose 1-phosphate + 5-FU <=> Phosphate + 5-Fluorouridine  (cytosol)
   Genes: k141_214_38400_39578
Subsystem: pyrimidine ribonucleosides degradation

1. ATP:(d)GMP phosphotransferase, EC 2.7.4.8
   H+ + ATP + dGMP <=> ADP + dGDP  (cytosol)
   Genes: k141_137_1852_2499
Subsystem: purine deoxyribonucleosides salvage

1. dTTP:alpha-D-glucose-1-phosphate thymidylyltransferase, EC 2.7.7.24
   Glucose-1-phosphate + TTP <=> PPi + dTDPglucose  (cytosol)
   Genes: k141_197_19032_18172
2. dTDPglucose 4,6-hydro-lyase, EC 4.2.1.46
   dTDPglucose => H2O + dTDP-4-oxo-6-deoxy-D-glucose  (cytosol)
   Genes: k141_197_16691_15750
Subsystem: dTDP-D-forosamine biosynthesis

1. dTTP:alpha-D-glucose-1-phosphate thymidylyltransferase, EC 2.7.7.24
   Glucose-1-phosphate + TTP <=> PPi + dTDPglucose  (cytosol)
   Genes: k141_197_19032_18172
2. dTDPglucose 4,6-hydro-lyase, EC 4.2.1.46
   dTDPglucose => H2O + dTDP-4-oxo-6-deoxy-D-glucose  (cytosol)
   Genes: k141_197_16691_15750
Subsystem: dTDP-D-desosamine biosynthesis

1. dTTP:alpha-D-glucose-1-phosphate thymidylyltransferase, EC 2.7.7.24
   Glucose-1-phosphate + TTP <=> PPi + dTDPglucose  (cytosol)
   Genes: k141_197_19032_18172
2. dTDPglucose 4,6-hydro-lyase, EC 4.2.1.46
   dTDPglucose => H2O + dTDP-4-oxo-6-deoxy-D-glucose  (cytosol)
   Genes: k141_197_16691_15750
Subsystem: dTDP-3-acetamido-alpha-D-fucose biosynthesis

1. dTTP:alpha-D-glucose-1-phosphate thymidylyltransferase, EC 2.7.7.24
   Glucose-1-phosphate + TTP <=> PPi + dTDPglucose  (cytosol)
   Genes: k141_197_19032_18172
2. dTDPglucose 4,6-hydro-lyase, EC 4.2.1.46
   dTDPglucose => H2O + dTDP-4-oxo-6-deoxy-D-glucose  (cytosol)
   Genes: k141_197_16691_15750
Subsystem: dTDP-D-olivose, dTDP-D-oliose and dTDP-D-mycarose biosynthesis

1. dTTP:alpha-D-glucose-1-phosphate thymidylyltransferase, EC 2.7.7.24
   Glucose-1-phosphate + TTP <=> PPi + dTDPglucose  (cytosol)
   Genes: k141_197_19032_18172
2. dTDPglucose 4,6-hydro-lyase, EC 4.2.1.46
   dTDPglucose => H2O + dTDP-4-oxo-6-deoxy-D-glucose  (cytosol)
   Genes: k141_197_16691_15750
Subsystem: dTDP-L-olivose biosynthesis

1. dTTP:alpha-D-glucose-1-phosphate thymidylyltransferase, EC 2.7.7.24
   Glucose-1-phosphate + TTP <=> PPi + dTDPglucose  (cytosol)
   Genes: k141_197_19032_18172
2. dTDPglucose 4,6-hydro-lyase, EC 4.2.1.46
   dTDPglucose => H2O + dTDP-4-oxo-6-deoxy-D-glucose  (cytosol)
   Genes: k141_197_16691_15750
Subsystem: dTDP-L-mycarose biosynthesis

1. dTTP:alpha-D-glucose-1-phosphate thymidylyltransferase, EC 2.7.7.24
   Glucose-1-phosphate + TTP <=> PPi + dTDPglucose  (cytosol)
   Genes: k141_197_19032_18172
2. dTDPglucose 4,6-hydro-lyase, EC 4.2.1.46
   dTDPglucose => H2O + dTDP-4-oxo-6-deoxy-D-glucose  (cytosol)
   Genes: k141_197_16691_15750
Subsystem: dTDP-L-megosamine biosynthesis

1. dTTP:alpha-D-glucose-1-phosphate thymidylyltransferase, EC 2.7.7.24
   Glucose-1-phosphate + TTP <=> PPi + dTDPglucose  (cytosol)
   Genes: k141_197_19032_18172
2. dTDPglucose 4,6-hydro-lyase, EC 4.2.1.46
   dTDPglucose => H2O + dTDP-4-oxo-6-deoxy-D-glucose  (cytosol)
   Genes: k141_197_16691_15750
Subsystem: dTDP-D-beta-fucofuranose biosynthesis

1. dTTP:alpha-D-glucose-1-phosphate thymidylyltransferase, EC 2.7.7.24
   Glucose-1-phosphate + TTP <=> PPi + dTDPglucose  (cytosol)
   Genes: k141_197_19032_18172
2. dTDPglucose 4,6-hydro-lyase, EC 4.2.1.46
   dTDPglucose => H2O + dTDP-4-oxo-6-deoxy-D-glucose  (cytosol)
   Genes: k141_197_16691_15750
Subsystem: dTDP-N-acetylthomosamine biosynthesis

1. dTTP:alpha-D-glucose-1-phosphate thymidylyltransferase, EC 2.7.7.24
   Glucose-1-phosphate + TTP <=> PPi + dTDPglucose  (cytosol)
   Genes: k141_197_19032_18172
2. dTDPglucose 4,6-hydro-lyase, EC 4.2.1.46
   dTDPglucose => H2O + dTDP-4-oxo-6-deoxy-D-glucose  (cytosol)
   Genes: k141_197_16691_15750
Subsystem: dTDP-N-acetylviosamine biosynthesis

1. dTTP:alpha-D-glucose-1-phosphate thymidylyltransferase, EC 2.7.7.24
   Glucose-1-phosphate + TTP <=> PPi + dTDPglucose  (cytosol)
   Genes: k141_197_19032_18172
2. dTDPglucose 4,6-hydro-lyase, EC 4.2.1.46
   dTDPglucose => H2O + dTDP-4-oxo-6-deoxy-D-glucose  (cytosol)
   Genes: k141_197_16691_15750
Subsystem: dTDP-3-acetamido-3,6-dideoxy-alpha-D-glucose biosynthesis

1. dTTP:alpha-D-glucose-1-phosphate thymidylyltransferase, EC 2.7.7.24
   Glucose-1-phosphate + TTP <=> PPi + dTDPglucose  (cytosol)
   Genes: k141_197_19032_18172
2. dTDPglucose 4,6-hydro-lyase, EC 4.2.1.46
   dTDPglucose => H2O + dTDP-4-oxo-6-deoxy-D-glucose  (cytosol)
   Genes: k141_197_16691_15750
Subsystem: dTDP-6-deoxy-alpha-D-allose biosynthesis

1. dTTP:alpha-D-glucose-1-phosphate thymidylyltransferase, EC 2.7.7.24
   Glucose-1-phosphate + TTP <=> PPi + dTDPglucose  (cytosol)
   Genes: k141_197_19032_18172
2. dTDPglucose 4,6-hydro-lyase, EC 4.2.1.46
   dTDPglucose => H2O + dTDP-4-oxo-6-deoxy-D-glucose  (cytosol)
   Genes: k141_197_16691_15750
Subsystem: dTDP-alpha-D-mycaminose biosynthesis

1. dTTP:alpha-D-glucose-1-phosphate thymidylyltransferase, EC 2.7.7.24
   Glucose-1-phosphate + TTP <=> PPi + dTDPglucose  (cytosol)
   Genes: k141_197_19032_18172
2. dTDPglucose 4,6-hydro-lyase, EC 4.2.1.46
   dTDPglucose => H2O + dTDP-4-oxo-6-deoxy-D-glucose  (cytosol)
   Genes: k141_197_16691_15750
Subsystem: dTDP-beta-L-4-epi-vancosamine biosynthesis

1. dTTP:alpha-D-glucose-1-phosphate thymidylyltransferase, EC 2.7.7.24
   Glucose-1-phosphate + TTP <=> PPi + dTDPglucose  (cytosol)
   Genes: k141_197_19032_18172
2. dTDPglucose 4,6-hydro-lyase, EC 4.2.1.46
   dTDPglucose => H2O + dTDP-4-oxo-6-deoxy-D-glucose  (cytosol)
   Genes: k141_197_16691_15750
Subsystem: dTDP-beta-L-digitoxose biosynthesis

1. dTTP:alpha-D-glucose-1-phosphate thymidylyltransferase, EC 2.7.7.24
   Glucose-1-phosphate + TTP <=> PPi + dTDPglucose  (cytosol)
   Genes: k141_197_19032_18172
2. dTDPglucose 4,6-hydro-lyase, EC 4.2.1.46
   dTDPglucose => H2O + dTDP-4-oxo-6-deoxy-D-glucose  (cytosol)
   Genes: k141_197_16691_15750
Subsystem: dTDP-D-ravidosamine and dTDP-4-acetyl-D-ravidosamine biosynthesis

1. Acetoin:NAD+ oxidoreductase, EC 1.1.1.304
   NAD + ACTN <=> H+ + NADH + DTYL  (cytosol)
   Genes: k141_143_20298_21074
Subsystem: pyruvate fermentation to (S)-acetoin

1. Propane-1,3-diol:NAD+ 1-oxidoreductase, EC 1.1.1.202
   H+ + NADH + Propanal <=> NAD + Optal  (cytosol)
   Genes: k141_131_5608_6759 or k141_180_23442_20890
Subsystem: L-valine degradation II

1. Propane-1,3-diol:NAD+ 1-oxidoreductase, EC 1.1.1.202
   H+ + NADH + Propanal <=> NAD + Optal  (cytosol)
   Genes: k141_131_5608_6759 or k141_180_23442_20890
Subsystem: pyruvate fermentation to ethanol II

1. Propane-1,3-diol:NAD+ 1-oxidoreductase, EC 1.1.1.202
   H+ + NADH + Propanal <=> NAD + Optal  (cytosol)
   Genes: k141_131_5608_6759 or k141_180_23442_20890
2. propane-1,3-diol:NAD+ 1-oxidoreductase, EC 1.1.1.202
   NAD + 1,3-Propanediol <=> H+ + NADH + 3-Hydroxypropanal  (cytosol)
   Genes: k141_131_5608_6759
Subsystem: glycerol degradation III

1. Propane-1,3-diol:NAD+ 1-oxidoreductase, EC 1.1.1.202
   H+ + NADH + Propanal <=> NAD + Optal  (cytosol)
   Genes: k141_131_5608_6759 or k141_180_23442_20890
Subsystem: 3-methylbutanol biosynthesis (engineered)

1. Propane-1,3-diol:NAD+ 1-oxidoreductase, EC 1.1.1.202
   H+ + NADH + Propanal <=> NAD + Optal  (cytosol)
   Genes: k141_131_5608_6759 or k141_180_23442_20890
Subsystem: pyruvate fermentation to isobutanol (engineered)

1. Propane-1,3-diol:NAD+ 1-oxidoreductase, EC 1.1.1.202
   H+ + NADH + Propanal <=> NAD + Optal  (cytosol)
   Genes: k141_131_5608_6759 or k141_180_23442_20890
Subsystem: butanol and isobutanol biosynthesis (engineered)

1. Carnitine:NAD+ 3-oxidoreductase, EC 1.1.1.108
   NAD + Carnitine <=> H+ + NADH + 3-Dehydrocarnitine  (cytosol)
   Genes: k141_180_13078_14031
Subsystem: D-carnitine degradation II

1. glutarate-semialdehyde:NAD+ oxidoreductase, EC 1.2.1.20
   H2O + NAD + 5-Oxopentanoate <=> 2 H+ + NADH + Glutarate  (cytosol)
   Genes: k141_131_7988_9412
Subsystem: L-lysine degradation IV

1. Phenylacetaldehyde:NAD+ oxidoreductase, EC 1.2.1.5
   H2O + NAD + alpha-Tolualdehyde <=> H+ + NADH + PACT  (cytosol)
   Genes: k141_131_7988_9412
Subsystem: L-phenylalanine degradation II (anaerobic)

1. Phenylacetaldehyde:NAD+ oxidoreductase, EC 1.2.1.5
   H2O + NAD + alpha-Tolualdehyde <=> H+ + NADH + PACT  (cytosol)
   Genes: k141_131_7988_9412
Subsystem: phenylethylamine degradation II

1. Phenylacetaldehyde:NAD+ oxidoreductase, EC 1.2.1.5
   H2O + NAD + alpha-Tolualdehyde <=> H+ + NADH + PACT  (cytosol)
   Genes: k141_131_7988_9412
Subsystem: styrene degradation

1. Phenylacetaldehyde:NAD+ oxidoreductase, EC 1.2.1.5
   H2O + NAD + alpha-Tolualdehyde <=> H+ + NADH + PACT  (cytosol)
   Genes: k141_131_7988_9412
Subsystem: phenylethanol degradation

1. Phenylacetate:CoA ligase, EC 6.2.1.30, 6.2.1.21
   ATP + CoA + PACT => PPi + 2 H+ + AMP + Phenylacetyl-CoA  (cytosol)
   Genes: k141_198_20943_22178
Subsystem: phenylacetate degradation I (aerobic)

1. Phenylacetate:CoA ligase, EC 6.2.1.30, 6.2.1.21
   ATP + CoA + PACT => PPi + 2 H+ + AMP + Phenylacetyl-CoA  (cytosol)
   Genes: k141_198_20943_22178
Subsystem: phenylacetate degradation II (anaerobic)

1. p-cumic alcohol:NAD+ oxidoreductase, EC 1.2.1.8
   H2O + NAD + Betaine aldehyde => 2 H+ + NADH + BET  (cytosol)
   Genes: k141_131_7979_9397
2. p-Cumic alcohol:NADP+ oxidoreductase, EC 1.2.1.8
   H2O + NADP + Betaine aldehyde <=> 2 H+ + NADPH + BET  (cytosol)
   Genes: k141_131_7979_9397
Subsystem: glycine betaine biosynthesis I (Gram-negative bacteria)

1. p-cumic alcohol:NAD+ oxidoreductase, EC 1.2.1.8
   H2O + NAD + Betaine aldehyde => 2 H+ + NADH + BET  (cytosol)
   Genes: k141_131_7979_9397
2. p-Cumic alcohol:NADP+ oxidoreductase, EC 1.2.1.8
   H2O + NADP + Betaine aldehyde <=> 2 H+ + NADPH + BET  (cytosol)
   Genes: k141_131_7979_9397
Subsystem: choline degradation I

1. p-cumic alcohol:NAD+ oxidoreductase, EC 1.2.1.8
   H2O + NAD + Betaine aldehyde => 2 H+ + NADH + BET  (cytosol)
   Genes: k141_131_7979_9397
2. p-Cumic alcohol:NADP+ oxidoreductase, EC 1.2.1.8
   H2O + NADP + Betaine aldehyde <=> 2 H+ + NADPH + BET  (cytosol)
   Genes: k141_131_7979_9397
Subsystem: glycine betaine biosynthesis II (Gram-positive bacteria)

1. 2-Hydroxymuconate semialdehyde:NAD+ 6-oxidoreductase, EC 1.2.1.85
   H2O + NAD + 2-Hydroxymuconic semialdehyde <=> 2 H+ + NADH + 2-Hydroxymuconate  (cytosol)
   Genes: k141_131_7985_9406
Subsystem: catechol degradation to 2-hydroxypentadienoate II

1. 2-Hydroxymuconate semialdehyde:NAD+ 6-oxidoreductase, EC 1.2.1.85
   H2O + NAD + 2-Hydroxymuconic semialdehyde <=> 2 H+ + NADH + 2-Hydroxymuconate  (cytosol)
   Genes: k141_131_7985_9406
Subsystem: protocatechuate degradation III (para-cleavage pathway)

1. 2-Hydroxymuconate semialdehyde:NAD+ 6-oxidoreductase, EC 1.2.1.85
   H2O + NAD + 2-Hydroxymuconic semialdehyde <=> 2 H+ + NADH + 2-Hydroxymuconate  (cytosol)
   Genes: k141_131_7985_9406
Subsystem: 4-amino-3-hydroxybenzoate degradation

1. 2-Hydroxymuconate semialdehyde:NAD+ 6-oxidoreductase, EC 1.2.1.85
   H2O + NAD + 2-Hydroxymuconic semialdehyde <=> 2 H+ + NADH + 2-Hydroxymuconate  (cytosol)
   Genes: k141_131_7985_9406
Subsystem: 2,3-dihydroxybenzoate degradation

1. 4-Guanidinobutanal:NAD+ 1-oxidoreductase, EC 1.2.1.54
   H2O + NAD + 4-Guanidinobutanal <=> 2 H+ + NADH + 4-Guanidinobutanoate  (cytosol)
   Genes: k141_131_7988_9412
Subsystem: L-arginine degradation VIII (arginine oxidase pathway)

1. 4-Guanidinobutanal:NAD+ 1-oxidoreductase, EC 1.2.1.54
   H2O + NAD + 4-Guanidinobutanal <=> 2 H+ + NADH + 4-Guanidinobutanoate  (cytosol)
   Genes: k141_131_7988_9412
Subsystem: L-arginine degradation IX (arginine:pyruvate transaminase pathway)

1. 2-Aminomuconate semialdehyde:NAD+ 6-oxidoreductase, EC 1.2.1.32
   H2O + NAD + 2-Aminomuconate semialdehyde <=> 3 H+ + NADH + o-Aminomuconate  (cytosol)
   Genes: k141_131_7988_9412
2. 2-hydroxy-5-methyl-cis,cis-muconic semialdehyde:NAD+ 6-oxidoreductase, EC 1.2.1.32
   H2O + NAD + 2-Hydroxy-5-methyl-cis,cis-muconic semialdehyde <=> 2 H+ + NADH + 2-Hydroxy-5-methyl-cis,cis-muconate  (cytosol)
   Genes: k141_131_7988_9412
Subsystem: 4-nitrotoluene degradation II

1. 2-Aminomuconate semialdehyde:NAD+ 6-oxidoreductase, EC 1.2.1.32
   H2O + NAD + 2-Aminomuconate semialdehyde <=> 3 H+ + NADH + o-Aminomuconate  (cytosol)
   Genes: k141_131_7988_9412
2. 2-hydroxy-5-methyl-cis,cis-muconic semialdehyde:NAD+ 6-oxidoreductase, EC 1.2.1.32
   H2O + NAD + 2-Hydroxy-5-methyl-cis,cis-muconic semialdehyde <=> 2 H+ + NADH + 2-Hydroxy-5-methyl-cis,cis-muconate  (cytosol)
   Genes: k141_131_7988_9412
Subsystem: 4-chloronitrobenzene degradation

1. 2-Aminomuconate semialdehyde:NAD+ 6-oxidoreductase, EC 1.2.1.32
   H2O + NAD + 2-Aminomuconate semialdehyde <=> 3 H+ + NADH + o-Aminomuconate  (cytosol)
   Genes: k141_131_7988_9412
2. 2-hydroxy-5-methyl-cis,cis-muconic semialdehyde:NAD+ 6-oxidoreductase, EC 1.2.1.32
   H2O + NAD + 2-Hydroxy-5-methyl-cis,cis-muconic semialdehyde <=> 2 H+ + NADH + 2-Hydroxy-5-methyl-cis,cis-muconate  (cytosol)
   Genes: k141_131_7988_9412
Subsystem: 2-amino-3-carboxymuconate semialdehyde degradation to 2-hydroxypentadienoate

1. 2-Aminomuconate semialdehyde:NAD+ 6-oxidoreductase, EC 1.2.1.32
   H2O + NAD + 2-Aminomuconate semialdehyde <=> 3 H+ + NADH + o-Aminomuconate  (cytosol)
   Genes: k141_131_7988_9412
2. 2-hydroxy-5-methyl-cis,cis-muconic semialdehyde:NAD+ 6-oxidoreductase, EC 1.2.1.32
   H2O + NAD + 2-Hydroxy-5-methyl-cis,cis-muconic semialdehyde <=> 2 H+ + NADH + 2-Hydroxy-5-methyl-cis,cis-muconate  (cytosol)
   Genes: k141_131_7988_9412
Subsystem: 2-aminophenol degradation

1. 3alpha-Hydroxy-5beta-cholanate:NAD+ oxidoreductase, EC 1.1.1.52
   NAD + Lithocholate <=> H+ + NADH + 3-Oxo-5beta-cholanate  (cytosol)
   Genes: k141_213_40084_41646
2. 3alpha-hydroxycholanate dehydrogenase (NAD+) utilizing DCA, EC 1.1.1.52
   NAD + Deoxycholate <=> H+ + NADH + (5beta,12alpha)-12-hydroxy-3-oxocholan-24-oate  (cytosol)
   Genes: k141_213_40084_41646
Subsystem: ISOBILE-BIOSYN

1. 2,3,4,5-Tetrahydrodipicolinate:NAD+ oxidoreductase, EC 1.17.1.8, 1.3.1.26
   H+ + NADH + (2S,4S)-4-Hydroxy-2,3,4,5-tetrahydrodipicolinate => H2O + NAD + tetrahydrodipicolinate  (cytosol)
   Genes: k141_94_2934_3974
2. 2,3,4,5-Tetrahydrodipicolinate:NADP+ oxidoreductase, EC 1.17.1.8, 1.3.1.26
   H+ + NADPH + (2S,4S)-4-Hydroxy-2,3,4,5-tetrahydrodipicolinate => H2O + NADP + tetrahydrodipicolinate  (cytosol)
   Genes: k141_94_2934_3974
Subsystem: L-lysine biosynthesis I

1. 2,3,4,5-Tetrahydrodipicolinate:NAD+ oxidoreductase, EC 1.17.1.8, 1.3.1.26
   H+ + NADH + (2S,4S)-4-Hydroxy-2,3,4,5-tetrahydrodipicolinate => H2O + NAD + tetrahydrodipicolinate  (cytosol)
   Genes: k141_94_2934_3974
2. 2,3,4,5-Tetrahydrodipicolinate:NADP+ oxidoreductase, EC 1.17.1.8, 1.3.1.26
   H+ + NADPH + (2S,4S)-4-Hydroxy-2,3,4,5-tetrahydrodipicolinate => H2O + NADP + tetrahydrodipicolinate  (cytosol)
   Genes: k141_94_2934_3974
Subsystem: L-lysine biosynthesis II

1. 2,3,4,5-Tetrahydrodipicolinate:NAD+ oxidoreductase, EC 1.17.1.8, 1.3.1.26
   H+ + NADH + (2S,4S)-4-Hydroxy-2,3,4,5-tetrahydrodipicolinate => H2O + NAD + tetrahydrodipicolinate  (cytosol)
   Genes: k141_94_2934_3974
2. 2,3,4,5-Tetrahydrodipicolinate:NADP+ oxidoreductase, EC 1.17.1.8, 1.3.1.26
   H+ + NADPH + (2S,4S)-4-Hydroxy-2,3,4,5-tetrahydrodipicolinate => H2O + NADP + tetrahydrodipicolinate  (cytosol)
   Genes: k141_94_2934_3974
Subsystem: L-lysine biosynthesis III